One subsystem of blankName (saracardoso/Metabolic_Models), a genome-scale metabolic model of Homo sapiens: 28 reactions and 10 genes.

reaction | equation | compartment | EC | gene rule | PMID
MAR02117 | H+ + NADPH + O2 + vitamin D3 -> calcidiol + H2O + NADP+ | mitochondria | 1.14.13.- | CYP2E1 or CYP27A1 | 7937829 Closed in the default model.
MAR02138 | calcidiol + H+ + NADPH + O2 -> (24R)-24,25-dihydroxycalciol + H2O + NADP+ | mitochondria | 1.14.13.126 | CYP24A1 | 12466393, 12485911
MAR02140 | (24R)-24,25-dihydroxycalciol + H+ + NADH + O2 -> calcitetrol + H2O + NAD+ | mitochondria | 1.14.13.126 | CYP24A1 | - Closed in the default model.
MAR02143 | calcitetrol + H+ + NADPH + O2 -> 24-oxo-1alpha,25-dihydroxyvitamin D3 + 2 H2O + NADP+ | mitochondria | 1.14.13.- | COQ6 or CYP2E1 or CYP4V2 | -
MAR02145 | 24-oxo-1alpha,25-dihydroxyvitamin D3 + H+ + NADPH + O2 -> 24-oxo-1alpha,23,25-trihydroxyvitamin D3 + H2O + NADP+ | mitochondria | 1.14.13.- | COQ6 or CYP2E1 or CYP4V2 | 11012668
MAR08006 | (24R)-24,25-dihydroxycalciol + H+ + NADPH + O2 -> calcitetrol + H2O + NADP+ | mitochondria | - | - | - Closed in the default model.
RE1309M | (24R)-24,25-dihydroxycalciol + H+ + NADH + O2 -> 23S,25,26-trihydroxyvitamin D3 + H2O + NAD+ | mitochondria | 3.4.24.16 | CYP24A1 | 11012668
MAR02134 | 23S,25,26-trihydroxyvitamin D3 + O2 -> 25-hydroxyvitamin D3-26,23-lactol + H2O2 | mitochondria | 1.14.13.- | COQ6 or CYP2E1 or CYP4V2 | 11012668
MAR02136 | 25-hydroxyvitamin D3-26,23-lactol + O2 -> 25-hydroxyvitamin D3-26,23-lactone + H2O2 | mitochondria | 1.14.13.- | COQ6 or CYP2E1 or CYP4V2 | 11012668
MAR08008 | calcidiol + H+ + NADPH + O2 -> calcitriol + H2O + NADP+ | mitochondria | - | LRP2 and CUBN and CYP27B1 and GC | - Closed in the default model.
MAR02130 | 23s,25-dihydroxyvitamin D3 + H2O + NADP+ -> calcidiol + H+ + NADPH + O2 | mitochondria | 1.14.13.- | COQ6 or CYP2E1 or CYP4V2 | 11012668 Closed in the default model.
MAR02132 | 23s,25-dihydroxyvitamin D3 + H+ + NADH + O2 -> 23S,25,26-trihydroxyvitamin D3 + H2O + NAD+ | mitochondria | 1.14.13.- | COQ6 or CYP2E1 or CYP4V2 | 11012668 Closed in the default model.
MAR07996 | H+ + NADPH + O2 + vitamin D2 -> 25-hydroxyvitamin D2 + H2O + NADP+ | mitochondria | 1.14.13.15 | CYP27A1 | -
MAR07999 | 25-hydroxyvitamin D2 + H+ + NADPH + O2 -> 24R,25-dihyoxyvitamin D2 + H2O + NADP+ | mitochondria | 1.14.13.126 | CYP24A1 | - Closed in the default model.
MAR08004 | 25-hydroxyvitamin D2 + H+ + NADPH + O2 -> 1-alpha,25-dihydroxyvitamin D2 + H2O + NADP+ | mitochondria | - | LRP2 and CUBN and CYP27B1 and GC | -
MAR08011 | previtamin D3 -> provitamin D3 | cytosol | - | - | - Closed in the default model.
MAR02114 | provitamin D3 -> vitamin D3 | cytosol | - | - | -
MAR02115 | H+ + NADPH + O2 + vitamin D3 -> calcidiol + H2O + NADP+ | cytosol | 1.14.13.159 | CYP2R1 | 15465040, 7937829
MAR02118 | calcidiol + H+ + NADPH + O2 -> calcitriol + H2O + NADP+ | cytosol | 1.14.13.13 | LRP2 and CUBN and CYP27B1 and GC | 11856765, 12855575 Closed in the default model.
MAR02129 | calcidiol + H+ + NADPH + O2 -> 23s,25-dihydroxyvitamin D3 + H2O + NADP+ | cytosol | 1.14.13.- | COQ6 or CYP2E1 or CYP4V2 | 11012668
MAR02131 | 23s,25-dihydroxyvitamin D3 + H+ + NADH + O2 -> 23S,25,26-trihydroxyvitamin D3 + H2O + NAD+ | cytosol | 1.14.13.- | COQ6 or CYP2E1 or CYP4V2 | 11012668
MAR02133 | 23S,25,26-trihydroxyvitamin D3 + O2 -> 25-hydroxyvitamin D3-26,23-lactol + H2O2 | cytosol | 1.14.13.- | COQ6 or CYP2E1 or CYP4V2 | 11012668
MAR02135 | 25-hydroxyvitamin D3-26,23-lactol + O2 -> 25-hydroxyvitamin D3-26,23-lactone + H2O2 | cytosol | 1.14.13.- | COQ6 or CYP2E1 or CYP4V2 | 11012668
MAR02137 | calcidiol + H+ + NADPH + O2 -> (24R)-24,25-dihydroxycalciol + H2O + NADP+ | cytosol | 1.14.13.126 | CYP24A1 | 12466393, 12485911
MAR02139 | (24R)-24,25-dihydroxycalciol + H+ + NADH + O2 -> calcitetrol + H2O + NAD+ | cytosol | 1.14.13.126 | CYP24A1 | -
MAR02142 | calcitetrol + H+ + NADPH + O2 -> 24-oxo-1alpha,25-dihydroxyvitamin D3 + 2 H2O + NADP+ | cytosol | 1.14.13.- | COQ6 or CYP2E1 or CYP4V2 | -
MAR02144 | 24-oxo-1alpha,25-dihydroxyvitamin D3 + H+ + NADPH + O2 -> 24-oxo-1alpha,23,25-trihydroxyvitamin D3 + H2O + NADP+ | cytosol | 1.14.13.- | COQ6 or CYP2E1 or CYP4V2 | 11012668
MAR08014 | previtamin D3 -> vitamin D3 | cytosol | - | - | - Closed in the default model.

Subsystem: Vitamin D metabolism